One subsystem of 1305849.3 (emmamglass/Bacterial_Pathogens_GENRE_Database), a genome-scale metabolic model of Enterococcus faecium Aus0085: 12 reactions and 11 genes.
The model file names no subsystems; reactions are grouped by the subsystem or pathway that their identifiers have in BiGG, VMH, KEGG or MetaCyc, so a group may be only a fragment of its pathway.
Gene identifiers with a prefix, such as efm:M7W_2597, appear to be sequence matches in KEGG and can belong to other species.

reaction | equation | compartment | EC | gene rule | PMID
Cdp-Me Kinase | 4--cytidine5-diphospho-2-C-methyl-D-erythritol + ATP <-> 2-phospho-4--cytidine5-diphospho-2-C-methyl-D-erythritol + ADP + H+ | cytosol | 2.7.1.148 | efm:M7W_2597 | -
Atp:(R)-5-Phosphomevalonate Phosphotransferase | 5-phosphomevalonate + ATP + H+ <-> ADP + 5-diphosphomevalonate | cytosol | 2.7.4.2 | efau:EFAU085_00216 | -
Atp:(R)-5-Diphosphomevalonate Carboxy-Lyase (Adding Atp; Isopentenyl-Diphosphate-Forming) | 5-diphosphomevalonate + ATP -> Isopentenyldiphosphate + ADP + Phosphate + CO2 | cytosol | 4.1.1.33 | efc:EFAU004_00259 | -
Heppp Synthase | Farnesyldiphosphate + 4 Isopentenyldiphosphate -> all-trans-Heptaprenyl diphosphate + 4 PPi + 4 H+ | cytosol | 2.5.1.30 | sth:STH903 or efc:EFAU004_02839 or efau:EFAU085_02898 | -
Isopentenylpyrophosphate Isomerase | Isopentenyldiphosphate <-> DMAPP | cytosol | 5.3.3.2 | efc:EFAU004_00257 | -
(2E,6E)-farnesyl diphosphate synthetase | Isopentenyldiphosphate + DMAPP -> PPi + H+ + Geranyldiphosphate | cytosol | 2.5.1.1 | efc:EFAU004_00755 | -
(2E,6E)-farnesyl diphosphate synthase | Geranyldiphosphate + Isopentenyldiphosphate -> PPi + H+ + Farnesyldiphosphate | cytosol | 2.5.1.10 | efc:EFAU004_00755 | -
Trans,Trans-Farnesyl-Diphosphate:Isopentenyl-Diphosphate Farnesyltranstransferase | Isopentenyldiphosphate + Farnesyldiphosphate -> Geranylgeranyl diphosphate + PPi + H+ | cytosol | 2.5.1.29 | efc:EFAU004_00755 | -
Di-Trans,Poly-Cis-Decaprenyl-Diphosphate:Isopentenyl-Diphosphate | trans,trans,cis-Geranylgeranyl diphosphate + 7 Isopentenyldiphosphate -> 7 PPi + 7 H+ + Bactoprenyl diphosphate | cytosol | 2.5.1.31 | efc:EFAU004_01724 | -
Hydroxymethylglutaryl-Coa Reductase | Mevalonic acid + 2 NAD + CoA <-> 2 NADH + 2 H+ + HMG-CoA | cytosol | 1.1.1.88 | efc:EFAU004_01239 | -
(E)-4-hydroxy-3-methylbut-2-en-1-yl diphosphate reductase | 1-Hydroxy-2-methyl-2-butenyl 4-diphosphate + NADH + H+ -> H2O + NAD + DMAPP | cytosol | 1.17.1.2 | sth:STH1670 | -
(E)-4-hydroxy-3-methylbut-2-en-1-yl diphosphate reductase | NADPH + H+ + 1-Hydroxy-2-methyl-2-butenyl 4-diphosphate -> H2O + NADP + Isopentenyldiphosphate | cytosol | 1.17.1.2 | sth:STH1670 | -

Genes: efc:EFAU004_00259, efm:M7W_2597, sth:STH903, efc:EFAU004_02839, efau:EFAU085_02898, efc:EFAU004_00257, efc:EFAU004_00755, efau:EFAU085_00216, efc:EFAU004_01239, sth:STH1670, efc:EFAU004_01724

Subsystem: Terpenoid backbone biosynthesis